One subsystem of KBase model GCF_001514455.1, a genome-scale metabolic model of Serratia fonticola: 19 reactions and 26 genes.
The model file names no subsystems; reactions are grouped by the subsystem or pathway that their identifiers have in BiGG, VMH, KEGG or MetaCyc, so a group may be only a fragment of its pathway.

reaction | equation | compartment | EC | gene rule | PMID
D-arabinitol:NAD 4-oxidoreductase | NAD + D-Lyxitol <=> NADH + H+ + D-Lyxulose | cytosol | 1.1.1.11 | AV650_RS17305 | -
Xylitol:NAD+ 2-oxidoreductase (D-xylulose-forming) | NAD + Xylitol <=> NADH + H+ + D-Lyxulose | cytosol | 1.1.1.9 | AV650_RS12630 and AV650_RS13735 | -
ATP:D-xylulose 5-phosphotransferase | ATP + D-Lyxulose <=> ADP + H+ + D-Xylulose5-phosphate | cytosol | 2.7.1.17 | AV650_RS17310 and AV650_RS02570 and AV650_RS13730 | -
L-ribulose-5-phosphate 4-epimerase | L-ribulose-5-phosphate <=> D-Xylulose5-phosphate | cytosol | 5.1.3.4 | AV650_RS12600 and AV650_RS17395 and AV650_RS17715 | -
D-xylose aldose-ketose-isomerase | Xylose <=> D-Lyxulose | cytosol | 5.3.1.5 | AV650_RS02565 | -
L-Arabinose aldose-ketose-isomerase | L-Arabinose <=> L-Ribulose | cytosol | 5.3.1.4 | AV650_RS16220 | -
ATP:L-ribulose 5-phosphotransferase | ATP + L-Ribulose <=> ADP + H+ + L-ribulose-5-phosphate | cytosol | 2.7.1.16 | AV650_RS16225 | -
UTP:alpha-D-glucose-1-phosphate uridylyltransferase | UTP + Glucose-1-phosphate <=> PPi + UDP-glucose | cytosol | 2.7.7.9 | AV650_RS12645 and AV650_RS12650 | -
3-Dehydro-L-gulonate:NADP+ 2-oxidoreductase | NADP + 3-Dehydro-L-gulonate <=> NADPH + H+ + 2,3-Dioxo-L-gulonate | cytosol | 1.1.1.130 | AV650_RS17360 | -
3-Dehydro-L-gulonate:NAD+ 2-oxidoreductase | NAD + 3-Dehydro-L-gulonate <=> NADH + H+ + 2,3-Dioxo-L-gulonate | cytosol | 1.1.1.130 | AV650_RS17360 | -
D-Galacturonate aldose-ketose-isomerase | D-Galacturonate <=> D-Tagaturonate | cytosol | 5.3.1.12 | AV650_RS26850 and AV650_RS00020 | -
D-Altronate:NAD+ 3-oxidoreductase | NAD + D-Altronate <=> NADH + H+ + D-Tagaturonate | cytosol | 1.1.1.58 | AV650_RS11900 | -
2,5-dioxopentanoate:NADP+ 5-oxidoreductase | H2O + NADP + 2,5-Dioxopentanoate => NADPH + 2-Oxoglutarate + 2 H+ | cytosol | 1.2.1.26, 1.2.1.3 | AV650_RS16730 | -
D-altronate hydro-lyase (2-dehydro-3-deoxy-D-gluconate-forming) | D-Altronate => H2O + 2-keto-3-deoxygluconate | cytosol | 4.2.1.7 | AV650_RS26845 and AV650_RS00015 | -
D-Mannonate:NAD+ 5-oxidoreductase | NAD + D-Mannonate <=> NADH + H+ + D-Fructuronate | cytosol | 1.1.1.57 | AV650_RS20710 and AV650_RS23205 | -
D-glucuronate aldose-ketose-isomerase | Glucuronate <=> D-Fructuronate | cytosol | 5.3.1.12 | AV650_RS26850 and AV650_RS00020 | -
D-mannonate hydro-lyase | D-Mannonate => H2O + 2-keto-3-deoxygluconate | cytosol | 4.2.1.8 | AV650_RS20705 | -
Ribitol:NAD+ 2-oxidoreductase | NAD + Ribitol <=> NADH + H+ + D-Ribulose | cytosol | 1.1.1.56 | AV650_RS16945 | -
ATP:D-ribulose 5-phosphotransferase | ATP + D-Ribulose <=> ADP + H+ + D-Ribulose5-phosphate | cytosol | 2.7.1.16, 2.7.1.47 | AV650_RS16225 or AV650_RS16940 | -

Subsystem: Pentose and glucuronate interconversions